Alanine and aspartate metabolism in Campylobacter jejuni jejuni 81-176
Subsystem of AGORA 1.03 Campylobacter jejuni jejuni 81-176, a genome-scale metabolic model of Campylobacter jejuni jejuni 81-176. It holds 9 reactions and 11 genes.

1. Alanine Racemase (ALAR), EC 5.1.1.1
   L-alanine <-> D-alanine  (cytosol)
   Genes: 6666666.58933.peg.914

2. D-alanine--D-alanine ligase (EC 6.3.2.4) (ALAALA)
   2 D-alanine + ATP -> ADP + D-Alanyl-D-alanine + H+ + phosphate  (cytosol)
   Genes: 6666666.58933.peg.821

3. Argininosuccinate Lyase (ARGSL), EC 4.3.2.1
   N(omega)-(L-Arginino)succinate <-> L-argininium(1+) + Fumarate  (cytosol)
   Genes: 354242.17.peg.1442 or 6666666.58933.peg.75 or 6666666.58933.peg.939

4. argininosuccinate synthase, reversible (ARGSSr)
   L-aspartate(1-) + ATP + L-citrulline <-> AMP + N(omega)-(L-Arginino)succinate + H+ + Diphosphate  (cytosol)
   Genes: 6666666.58933.peg.699

5. Asparagine Synthase (Glutamine-Hydrolysing) (ASNS1), EC 6.3.5.4
   L-aspartate(1-) + ATP + L-glutamine + H2O -> AMP + L-asparagine + L-glutamate(1-) + H+ + Diphosphate  (cytosol)

6. L-Asparagine Amidohydrolase / Cyanoamino Acid Metabolism / Nitrogen Metabolism Ec:3.5.1.1 Ec:3.5.1.38 (r0127)
   L-asparagine + H2O -> L-aspartate(1-) + Ammonium  (cytosol)
   Genes: 6666666.58933.peg.81

7. asparagine synthetase (ASNS2), EC 6.3.1.1, 6.3.5.4
   L-aspartate(1-) + ATP + Ammonium -> AMP + L-asparagine + H+ + Diphosphate  (cytosol)

8. L-aspartase (ASPT), EC 4.3.1.1
   L-aspartate(1-) -> Fumarate + Ammonium  (cytosol)
   Genes: 6666666.58933.peg.143 or 6666666.58933.peg.616

9. Aspartate Transaminase (ASPTA), EC 2.6.1.1
   2-Oxoglutarate + L-aspartate(1-) <-> L-glutamate(1-) + Oxaloacetate  (cytosol)
   Genes: 6666666.58933.peg.207 or 6666666.58933.peg.785